One subsystem of Lactobacillus rhamnosus strain ASCC 3016 (Tjmoutinho/Lactobacillus), a genome-scale metabolic model of Lacticaseibacillus rhamnosus: 3 reactions and 2 genes.
The model file names no subsystems; reactions are grouped by the subsystem or pathway that their identifiers have in BiGG, VMH, KEGG or MetaCyc, so a group may be only a fragment of its pathway.

- ATP + Riboflavin <-> ADP + FMN + H+ in the cytosol. ATP:riboflavin 5'-phosphotransferase (EC 2.7.1.26), encoded by 47715_._209_._peg_._789 and 47715_._209_._peg_._789.
- ATP + FMN -> PPi + FAD in the cytosol. ATP:FMN adenylyltransferase (EC 2.7.7.2), encoded by 47715_._209_._peg_._789 and 47715_._209_._peg_._789.
- H2O + H+ + 2,5-Diamino-6-(5'-phosphoribosylamino)-4-pyrimidineone -> NH3 + 5-Amino-6--5-phosphoribosylaminouracil in the cytosol. 2,5-Diamino-6-hydroxy-4-(5-phosphoribosylamino)-pyrimidine 2-aminohydrolase (EC 3.5.4.26), encoded by 47715_._209_._peg_._1014.

Subsystem: Riboflavin metabolism